Path2Models BMID000000141657: Aflatoxin biosynthesis
Organism: Clostridium botulinum (strain Alaska E43 / Type E3)
1 reaction and 4 genes.
The model assigns no subsystems; reactions are grouped by the KEGG pathway of their KEGG reaction, so a group may be only a fragment of its pathway. Arrows are two-way because the pipeline did not curate directions.

1. Acetyl-CoA:carbon-dioxide ligase (ADP-forming) (MNXR358_i), EC 6.4.1.2
   H(+) + malonyl-CoA(5-) + ADP + phosphate <=> acetyl-CoA(4-) + ATP + bicarbonate  (intracellular)
   Genes: CLH_1086 or CLH_1088 or CLH_1089 or CLH_1090

Genes: CLH_1086, CLH_1088, CLH_1089, CLH_1090